Organism: Escherichia coli O26:H11 str. 11368
Category: Metabolic
Propagated by homology from PW002038

Description:
Wild-Type E.coli K-12 can not directly use D-arabinose as a sole source of carbon and energy; hence, E.coli uses the enzymes of the fucose degradation pathway to degrade D-arabinose for further utilization. D-arabinose can be metabolized to form dihydroxy-acetone phosphate for entering the central metabolism. Glycolaldehyde can be further catalyzed to form glycolic acid by lactaldehyde dehydrogenase.

Pathway: D-Arabinose Degradation I (PW359655)